Organism: Rattus norvegicus
Category: Metabolic

## Description
A triglyceride (TG, triacylglycerol, TAG, or triacylglyceride) is an ester derived from glycerol and three fatty acids. Triglycerides are the main constituents of body fat in humans and other animals, as well as vegetable fat. They are also present in the blood to enable the bidirectional transference of adipose fat and blood glucose from the liver, and are a major component of human skin oils (Wikipedia). De novo biosynthesis of triglycerides is also known as the phosphatidic acid pathway, and it is mainly associated with the liver and adipose tissue. All membrane-localized enzymes are coloured dark green in the image. First, dihydroxyacetone phosphate (or glycerone phosphate) from glycolysis is used by the cytosolic enzyme glycerol-3-phosphate dehydrogenase [NAD(+)] to synthesize sn-glycerol 3-phosphate. Second, the mitochondrial outer membrane enzyme glycerol-3-phosphate acyltransferase esterifies an acyl-group to the sn-1 position of sn-glycerol 3-phosphate to form 1-acyl-sn-glycerol 3-phosphate (lysophosphatidic acid or LPA). The next three steps are localized to the endoplasmic reticulum membrane. The enzyme 1-acyl-sn-glycerol-3-phosphate acyltransferase converts LPA into phosphatidic acid (1,2-diacyl-sn-glycerol 3-phosphate) by esterifying an acyl-group to the sn-2 position of the glycerol backbone. Next, magnesium-dependent phosphatidate phosphatase catalyzes the conversion of phosphatidic acid into diacylglycerol. Last, the enzyme diacylglycerol O-acyltransferase synthesizes triacylglycerol from diacylglycerol and a fatty acyl-CoA.

## Reactions and transport
1. NADH + Dihydroxyacetone phosphate + Hydrogen Ion => NAD + Glycerol 3-phosphate; enzyme: Glycerol-3-phosphate dehydrogenase [NAD(+)], cytoplasmic (Gpd1l)
2. Isodocosanoyl-CoA + Glycerol 3-phosphate => Coenzyme A + LPA(i-22:0/0:0); enzyme: Glycerol-3-phosphate acyltransferase 2, mitochondrial (Gpat2)
3. Transport: LPA(i-22:0/0:0) [Mitochondrial Outer Membrane] => LPA(i-22:0/0:0) [Endoplasmic Reticulum Membrane]
4. LPA(i-22:0/0:0) + Tridecanoyl-CoA => Coenzyme A + PA(i-22:0/13:0); enzyme: 1-acylglycerol-3-phosphate O-acyltransferase 1
5. PA(i-22:0/13:0) + Water => DG(i-22:0/13:0/0:0) + Phosphate; enzyme: Lipin 2
6. Isotetradecanoyl-CoA + DG(i-22:0/13:0/0:0) => Coenzyme A + TG(i-22:0/13:0/i-14:0); enzyme: Diacylglycerol O-acyltransferase (Dgat1)

## Linked pathways
Glycolysis via Dihydroxyacetone phosphate

## Proteins
Glycerol-3-phosphate dehydrogenase [NAD(+)] (Gpd1l, D3ZAP9); Glycerol-3-phosphate acyltransferase 2, mitochondrial (Gpat2, D3ZI76); 1-acylglycerol-3-phosphate O-acyltransferase 1; Lipin 2; Diacylglycerol O-acyltransferase 1 (Dgat1, Q9ERM3)

## Metabolites
Coenzyme A; DG(i-22:0/13:0/0:0); Dihydroxyacetone phosphate; Glycerol 3-phosphate; Hydrogen Ion; Isodocosanoyl-CoA; Isotetradecanoyl-CoA; LPA(i-22:0/0:0); NAD; NADH; PA(i-22:0/13:0); Phosphate; TG(i-22:0/13:0/i-14:0); Tridecanoyl-CoA; Water

Pathway: De Novo Triacylglycerol Biosynthesis TG(i-22:0/13:0/i-14:0) (SMP0107809, PW108850)